# Cardiolipin Biosynthesis CL(i-12:0/a-13:0/a-17:0/i-17:0)[rac] (SMP0589161)

Organism: Rattus norvegicus
Category: Metabolite Pathway / Metabolic
Propagated by homology from SMP0356753

## Description
Cardiolipin (CL) is an important component of the inner mitochondrial membrane where it constitutes about 20% of the total lipid composition. It is essential for the optimal function of numerous enzymes that are involved in mitochondrial energy metabolism (Wikipedia). Cardiolipin biosynthesis occurs mainly in the mitochondria, but there also exists an alternative synthesis route for CDP-diacylglycerol that takes place in the endoplasmic reticulum. This second route may supplement this pathway. All membrane-localized enzymes are coloured dark green in the image. First, dihydroxyacetone phosphate (or glycerone phosphate) from glycolysis is used by the cytosolic enzyme glycerol-3-phosphate dehydrogenase [NAD(+)] to synthesize sn-glycerol 3-phosphate. Second, the mitochondrial outer membrane enzyme glycerol-3-phosphate acyltransferase esterifies an acyl-group to the sn-1 position of sn-glycerol 3-phosphate to form 1-acyl-sn-glycerol 3-phosphate (lysophosphatidic acid or LPA). Third, the enzyme 1-acyl-sn-glycerol-3-phosphate acyltransferase converts LPA into phosphatidic acid (PA or 1,2-diacyl-sn-glycerol 3-phosphate) by esterifying an acyl-group to the sn-2 position of the glycerol backbone. PA is then transferred to the inner mitochondrial membrane to continue cardiolipin synthesis. Fourth, magnesium-dependent phosphatidate cytidylyltransferase catalyzes the conversion of PA into CDP-diacylglycerol. Fifth, CDP-diacylglycerol--glycerol-3-phosphate 3-phosphatidyltransferase synthesizes phosphatidylglycerophosphate (PGP). Sixth, phosphatidylglycerophosphatase and protein-tyrosine phosphatase dephosphorylates PGP to form phosphatidylglycerol (PG). Last, cardiolipin synthase catalyzes the synthesis of cardiolipin by transferring a phosphatidyl group from a second CDP-diacylglycerol to PG. It requires a divalent metal cation cofactor.

## References
PMID 15057822, PMID 22673903, PMID 15489334, PMID 15632090